One subsystem of Mycobacterium tuberculosis H37Rv SEED model (ModelSEED/ProjectNotebooks), a genome-scale metabolic model of Mycobacterium tuberculosis H37Rv: 4 reactions and 5 genes.

- Chorismate => Pyruvate + 4-Hydroxybenzoate in the cytosol. chorismate pyruvate-lyase (4-hydroxybenzoate-forming) (EC 4.1.3.40), encoded by peg.2951.
- NADPH + O2 + H+ + 2-Octaprenylphenol => H2O + NADP + 2-Octaprenyl-6-hydroxyphenol in the cytosol. rxn03394 (EC 1.14.13.-), encoded by (peg.3199) or (peg.647).
- S-Adenosyl-L-methionine + 2-Octaprenyl-6-hydroxyphenol <=> S-Adenosyl-homocysteine + H+ + 2-Octaprenyl-6-methoxyphenol in the cytosol. 2-octaprenyl-6-hydroxyphenol methylase (EC 2.1.1.64), encoded by peg.2069.
- S-Adenosyl-L-methionine + 2-Octaprenyl-6-methoxy-1,4-benzoquinone => S-Adenosyl-homocysteine + H+ + 2-Octaprenyl-3-methyl-6-methoxy-1,4-benzoquinone in the cytosol. rxn03397 (EC 2.1.1.-), encoded by peg.558.

Genes: peg.2951, peg.3199, peg.647, peg.558, peg.2069

Subsystem: Ubiquinone Biosynthesis